One subsystem of 1280954.3 (emmamglass/ProbioticsAndWomensHealth), a genome-scale metabolic model of Hyphomonas polymorpha PS728: 41 reactions and 48 genes.
The model file names no subsystems; reactions are grouped by the subsystem or pathway that their identifiers have in BiGG, VMH, KEGG or MetaCyc, so a group may be only a fragment of its pathway.
Identifiers like sch:Sphch_0164 are KEGG genes, often of other species, which seem to stand in for this genome's matching genes.

reaction | equation | compartment | EC | gene rule | PMID
Acyl-Coenzyme A Ligase | ATP + CoA + Palmitate -> PPi + AMP + H+ + Palmitoyl-CoA | cytosol | 6.2.1.3 | sch:Sphch_0164 or gme:Gmet_2246 or hne:HNE_1835 or hne:HNE_2308 or ccr:CC_0966 or gka:GK1491 or smag:AN936_14165 or bmal:DM55_4795 or npn:JI59_17655 or hne:HNE_2444 or anb:ANA_C13054 or gej:A0V43_07685 or bgm:CAL15_20670 | -
(3R)-3-Hydroxypalmitoyl-[acyl-carrier-protein]:NADP+ oxidoreductase | R-3-hydroxypalmitoyl-acyl-carrierprotein- + NADP + 2 H+ <-> 3-oxohexadecanoyl-acp + NADPH | cytosol | 1.1.1.100, 2.3.1.85, 2.3.1.86 | ttf:THTE_2592 or aos:AXE84_11915 or apb:SAR116_0640 or scya:EJ357_45325 or rpj:N234_35190 or mfla:GO485_14170 or abg:Asbog_02045 or hne:HNE_2754 or tti:THITH_04725 or hne:HNE_0217 or hne:HNE_2812 or sphd:HY78_26460 or hne:HNE_2158 or rgi:RGI145_11275 or bif:N288_07180 or hne:HNE_0974 or hyh:D3Y59_07045 or smaz:LH19_21315 or trs:Terro_0040 or axy:AXYL_05320 or hne:HNE_2076 or aep:AMC99_01395 or metd:C0214_11970 | -
3-oxoacyl-[acyl-carrier-protein] synthase | Myristoyl-ACP + Malonyl-acyl-carrierprotein- <-> CO2 + 3-oxohexadecanoyl-acp + ACP | cytosol | 2.3.1.179, 2.3.1.180, 2.3.1.41 | hne:HNE_2156 or acy:Anacy_3151 | -
3-oxo-hexanoyl-[acyl-carrier protein] synthase | Malonyl-acyl-carrierprotein- + Butyryl-ACP <-> CO2 + 3-Oxohexanoyl-[acp] + ACP | cytosol | 2.3.1.179, 2.3.1.180, 2.3.1.41 | hne:HNE_2156 or acy:Anacy_3151 | -
3-Hydroxyhexanoyl-[Acyl-Carrier Protein] Reductase | D-3-Hydroxyhexanoyl-[acp] + NADP <-> 3-Oxohexanoyl-[acp] + NADPH | cytosol | 1.1.1.100, 2.3.1.85, 2.3.1.86 | ttf:THTE_2592 or aos:AXE84_11915 or apb:SAR116_0640 or scya:EJ357_45325 or rpj:N234_35190 or mfla:GO485_14170 or abg:Asbog_02045 or hne:HNE_2754 or tti:THITH_04725 or hne:HNE_0217 or hne:HNE_2812 or sphd:HY78_26460 or hne:HNE_2158 or rgi:RGI145_11275 or bif:N288_07180 or hne:HNE_0974 or hyh:D3Y59_07045 or smaz:LH19_21315 or trs:Terro_0040 or axy:AXYL_05320 or hne:HNE_2076 or aep:AMC99_01395 or metd:C0214_11970 | -
3-oxo-decanoyl-[acyl-carrier protein] synthase | Octanoyl-ACP + Malonyl-acyl-carrierprotein- <-> CO2 + 3-oxodecanoyl-acp + ACP | cytosol | 2.3.1.179, 2.3.1.180, 2.3.1.41 | hne:HNE_2156 or acy:Anacy_3151 | -
(3R)-3-Hydroxydecanoyl-[acyl-carrier-protein]:NADP+ oxidoreductase | (R)-3-Hydroxydecanoyl-[acyl-carrier protein] + NADP <-> 3-oxodecanoyl-acp + NADPH + H+ | cytosol | 1.1.1.100, 2.3.1.85, 2.3.1.86 | ttf:THTE_2592 or aos:AXE84_11915 or apb:SAR116_0640 or scya:EJ357_45325 or rpj:N234_35190 or mfla:GO485_14170 or abg:Asbog_02045 or hne:HNE_2754 or tti:THITH_04725 or hne:HNE_0217 or hne:HNE_2812 or sphd:HY78_26460 or hne:HNE_2158 or rgi:RGI145_11275 or bif:N288_07180 or hne:HNE_0974 or hyh:D3Y59_07045 or smaz:LH19_21315 or trs:Terro_0040 or axy:AXYL_05320 or hne:HNE_2076 or aep:AMC99_01395 or metd:C0214_11970 | -
Beta-Ketoacyl-Acp Synthetase | Dodecanoyl-ACP + Malonyl-acyl-carrierprotein- <-> CO2 + 3-oxotetradecanoyl-acp + ACP | cytosol | 2.3.1.179, 2.3.1.180, 2.3.1.41 | hne:HNE_2156 or acy:Anacy_3151 | -
3-Oxo-Meristoyl-[Acyl-Carrier Protein] Reductase | HMA + NADP <-> 3-oxotetradecanoyl-acp + NADPH | cytosol | 1.1.1.100, 2.3.1.85, 2.3.1.86 | ttf:THTE_2592 or aos:AXE84_11915 or apb:SAR116_0640 or scya:EJ357_45325 or rpj:N234_35190 or mfla:GO485_14170 or abg:Asbog_02045 or hne:HNE_2754 or tti:THITH_04725 or hne:HNE_0217 or hne:HNE_2812 or sphd:HY78_26460 or hne:HNE_2158 or rgi:RGI145_11275 or bif:N288_07180 or hne:HNE_0974 or hyh:D3Y59_07045 or smaz:LH19_21315 or trs:Terro_0040 or axy:AXYL_05320 or hne:HNE_2076 or aep:AMC99_01395 or metd:C0214_11970 | -
3-oxo-octanoyl-[acyl-carrier protein] synthase | H+ + Hexanoyl-ACP + Malonyl-acyl-carrierprotein- <-> CO2 + 3-oxooctanoyl-acp + ACP | cytosol | 2.3.1.179, 2.3.1.180, 2.3.1.41 | hne:HNE_2156 or acy:Anacy_3151 | -
(3R)-3-Hydroxyoctanoyl-[acyl-carrier-protein]:NADP+ oxidoreductase | (R)-3-Hydroxyoctanoyl-[acyl-carrier protein] + NADP <-> 3-oxooctanoyl-acp + NADPH + H+ | cytosol | 1.1.1.100, 2.3.1.85, 2.3.1.86 | ttf:THTE_2592 or aos:AXE84_11915 or apb:SAR116_0640 or scya:EJ357_45325 or rpj:N234_35190 or mfla:GO485_14170 or abg:Asbog_02045 or hne:HNE_2754 or tti:THITH_04725 or hne:HNE_0217 or hne:HNE_2812 or sphd:HY78_26460 or hne:HNE_2158 or rgi:RGI145_11275 or bif:N288_07180 or hne:HNE_0974 or hyh:D3Y59_07045 or smaz:LH19_21315 or trs:Terro_0040 or axy:AXYL_05320 or hne:HNE_2076 or aep:AMC99_01395 or metd:C0214_11970 | -
Acetoacetyl-[Acyl-Carrier Protein] Synthase | Acetyl-ACP + Malonyl-acyl-carrierprotein- <-> CO2 + Acetoacetyl-ACP + ACP | cytosol | 2.3.1.179, 2.3.1.180, 2.3.1.41 | hne:HNE_2156 or acy:Anacy_3151 | -
(3R)-3-Hydroxybutanoyl-[acyl-carrier protein]:NADP+ oxidoreductase | (R)-3-Hydroxybutanoyl-[acyl-carrier protein] + NADP <-> Acetoacetyl-ACP + NADPH | cytosol | 1.1.1.100, 2.3.1.85, 2.3.1.86 | ttf:THTE_2592 or aos:AXE84_11915 or apb:SAR116_0640 or scya:EJ357_45325 or rpj:N234_35190 or mfla:GO485_14170 or abg:Asbog_02045 or hne:HNE_2754 or tti:THITH_04725 or hne:HNE_0217 or hne:HNE_2812 or sphd:HY78_26460 or hne:HNE_2158 or rgi:RGI145_11275 or bif:N288_07180 or hne:HNE_0974 or hyh:D3Y59_07045 or smaz:LH19_21315 or trs:Terro_0040 or axy:AXYL_05320 or hne:HNE_2076 or aep:AMC99_01395 or metd:C0214_11970 | -
3-oxo-dodecanoyl-[acyl-carrier protein] synthase | Decanoyl-ACP + Malonyl-acyl-carrierprotein- <-> CO2 + 3-oxododecanoyl-acp + ACP | cytosol | 2.3.1.179, 2.3.1.180, 2.3.1.41 | hne:HNE_2156 or acy:Anacy_3151 | -
3-Oxo-Dodecanoyl-[Acyl-Carrier Protein] Reductase | D-3-Hydroxydodecanoyl-[acp] + NADP <-> 3-oxododecanoyl-acp + NADPH | cytosol | 1.1.1.100, 2.3.1.85, 2.3.1.86 | ttf:THTE_2592 or aos:AXE84_11915 or apb:SAR116_0640 or scya:EJ357_45325 or rpj:N234_35190 or mfla:GO485_14170 or abg:Asbog_02045 or hne:HNE_2754 or tti:THITH_04725 or hne:HNE_0217 or hne:HNE_2812 or sphd:HY78_26460 or hne:HNE_2158 or rgi:RGI145_11275 or bif:N288_07180 or hne:HNE_0974 or hyh:D3Y59_07045 or smaz:LH19_21315 or trs:Terro_0040 or axy:AXYL_05320 or hne:HNE_2076 or aep:AMC99_01395 or metd:C0214_11970 | -
3-Oxoacyl-[Acyl-Carrier-Protein] Synthase Homolog | H+ + hexadecanoyl-acp + Malonyl-acyl-carrierprotein- <-> 3-Oxostearoyl-[acp] + CO2 + ACP | cytosol | 2.3.1.-, 2.3.1.179, 2.3.1.41 | hne:HNE_2156 or acy:Anacy_3151 | -
FabD | H+ + Malonyl-CoA + ACP <-> CoA + Malonyl-acyl-carrierprotein- | cytosol | 2.3.1.39, 2.3.1.85, 2.3.1.86 | hne:HNE_2160 | -
acetyl-CoA:[acyl-carrier-protein] S-acetyltransferase | Acetyl-CoA + ACP <-> CoA + Acetyl-ACP | cytosol | 2.3.1.179, 2.3.1.180, 2.3.1.38 | - | -
C-acyltransferase(decarboxylating, oxoacyl- and enoyl-reducing) | Myristoyl-ACP + NAD <-> (2E)-Tetradecenoyl-[acp] + NADH + 2 H+ | cytosol | 1.3.1.9, 2.3.1.86 | hne:HNE_3436 or hne:HNE_2786 or hne:HNE_3287 | -
C-acyltransferase(decarboxylating, oxoacyl- and enoyl-reducing and | NADP + Myristoyl-ACP <-> NADPH + 2 H+ + (2E)-Tetradecenoyl-[acp] | cytosol | 1.3.1.10, 2.3.1.85 | hne:HNE_3436 or ccx:COCOR_02185 | -
Fatty-Acid Synthase | HMA <-> H2O + (2E)-Tetradecenoyl-[acp] | cytosol | 2.3.1.85, 2.3.1.86, 4.2.1.59 | hne:HNE_3435 | -
ACCOACr | ATP + Acetyl-CoA + H2CO3 -> ADP + Phosphate + H+ + Malonyl-CoA | cytosol | 6.4.1.2 | hne:HNE_1156 or hne:HNE_3473 or hne:HNE_2250 or hne:HNE_2249 | -
Fatty-Acid Synthase | (R)-3-Hydroxyoctanoyl-[acyl-carrier protein] <-> H2O + (2E)-Octenoyl-[acp] | cytosol | 2.3.1.85, 2.3.1.86, 4.2.1.58 | hne:HNE_3435 | -
Enoyl-[Acyl-Carrier-Protein] Reductase (Nadph) (N-C8:0) | (2E)-Octenoyl-[acp] + NADPH + H+ <-> NADP + Octanoyl-ACP | cytosol | 1.3.1.10, 1.3.1.39, 2.3.1.85 | hne:HNE_3436 or ccx:COCOR_02185 | -
Trans Oct-2-Enoyl-[Acp] Reductase | NAD + Octanoyl-ACP <-> NADH + H+ + (2E)-Octenoyl-[acp] | cytosol | 1.3.1.9, 2.3.1.86 | hne:HNE_3436 or hne:HNE_2786 or hne:HNE_3287 | -
Fatty-Acid Synthase | D-3-Hydroxyhexanoyl-[acp] <-> H2O + (2E)-Hexenoyl-[acp] | cytosol | 2.3.1.85, 2.3.1.86, 4.2.1.58 | hne:HNE_3435 | -
Enoyl-[Acyl-Carrier-Protein] Reductase (Nadph) (N-C6:0) | (2E)-Hexenoyl-[acp] + NADPH + H+ <-> Hexanoyl-ACP + NADP | cytosol | 1.3.1.10, 1.3.1.39, 2.3.1.85 | hne:HNE_3436 or ccx:COCOR_02185 | -
Trans Hex-2-Enoyl-[Acp]-Reductase | NAD + Hexanoyl-ACP <-> NADH + H+ + (2E)-Hexenoyl-[acp] | cytosol | 1.3.1.9, 2.3.1.86 | hne:HNE_3436 or hne:HNE_2786 or hne:HNE_3287 | -
Fatty-Acid Synthase | (R)-3-Hydroxydecanoyl-[acyl-carrier protein] <-> H2O + H+ + (2E)-Decenoyl-[acp] | cytosol | 2.3.1.85, 2.3.1.86, 4.2.1.58 | hne:HNE_3435 | -
2enoyl-acp reductase (c10:0) | Decanoyl-ACP + NAD <-> (2E)-Decenoyl-[acp] + NADH + 2 H+ | cytosol | 1.3.1.9, 2.3.1.86 | hne:HNE_3436 or hne:HNE_2786 or hne:HNE_3287 | -
Enoyl-[Acyl-Carrier-Protein] Reductase (Nadph) (N-C10:0) | NADPH + 2 H+ + (2E)-Decenoyl-[acp] <-> NADP + Decanoyl-ACP | cytosol | 1.3.1.10, 2.3.1.85 | hne:HNE_3436 or ccx:COCOR_02185 | -
decenoyl-[acyl-carrier-protein] delta2-trans-delta3-cis-isomerase | (2E)-Decenoyl-[acp] <-> cis-3-Decenoyl-[acyl-carrier protein] | cytosol | 5.3.3.14 | hne:HNE_3435 | -
Crotonoyl-[Acyl-Carrier-Protein] Hydratase | (R)-3-Hydroxybutanoyl-[acyl-carrier protein] <-> H2O + But-2-enoyl-[acyl-carrier protein] | cytosol | 4.2.1.58 | hne:HNE_3435 | -
2enoyl-acp reductase (c4:0) | Butyryl-ACP + NAD <-> But-2-enoyl-[acyl-carrier protein] + NADH + 2 H+ | cytosol | 1.3.1.9, 2.3.1.86 | hne:HNE_3436 or hne:HNE_2786 or hne:HNE_3287 | -
Enoyl-[Acyl-Carrier-Protein] Reductase (Nadph) (N-C4:0) | NADPH + 2 H+ + But-2-enoyl-[acyl-carrier protein] <-> NADP + Butyryl-ACP | cytosol | 1.3.1.10 | hne:HNE_3436 or ccx:COCOR_02185 | -
Fatty-Acid Synthase | D-3-Hydroxydodecanoyl-[acp] <-> H2O + (2E)-Dodecenoyl-[acp] | cytosol | 2.3.1.85, 2.3.1.86, 4.2.1.58 | hne:HNE_3435 | -
Trans Dodec-2-Enoyl-[Acp] Reductase | Dodecanoyl-ACP + NAD <-> (2E)-Dodecenoyl-[acp] + NADH + 2 H+ | cytosol | 1.3.1.9, 2.3.1.86 | hne:HNE_3436 or hne:HNE_2786 or hne:HNE_3287 | -
Enoyl-[Acyl-Carrier-Protein] Reductase (Nadph) (N-C12:0) | NADPH + 2 H+ + (2E)-Dodecenoyl-[acp] <-> NADP + Dodecanoyl-ACP | cytosol | 1.3.1.10, 1.3.1.39, 2.3.1.85 | hne:HNE_3436 or ccx:COCOR_02185 | -
Fatty-Acid Synthase | 2 H+ + R-3-hydroxypalmitoyl-acyl-carrierprotein- <-> H2O + (2E)-Hexadecenoyl-[acp] | cytosol | 2.3.1.85, 2.3.1.86, 4.2.1.61 | hne:HNE_3435 | -
Hexadecanoyl-[Acyl-Carrier Protein:Malonyl-Coa | (2E)-Hexadecenoyl-[acp] + NADPH + H+ <-> hexadecanoyl-acp + NADP | cytosol | 1.3.1.10, 2.3.1.85 | hne:HNE_3436 or ccx:COCOR_02185 | -
2enoyl-acp reductase (c16:0) | NAD + hexadecanoyl-acp <-> NADH + H+ + (2E)-Hexadecenoyl-[acp] | cytosol | 1.3.1.9, 2.3.1.86 | hne:HNE_3436 or hne:HNE_2786 or hne:HNE_3287 | -

Subsystem: Fatty acid biosynthesis